One subsystem of AGORA2 Fusobacterium nucleatum subsp animalis D11, a genome-scale metabolic model of Fusobacterium nucleatum subsp animalis D11, version 2.01: 17 reactions and 6 genes.

1. 8-amino-7-oxononanoate synthase, EC 2.3.1.47
   L-alanine + H+ + Pimeloyl-CoA <-> 8-Amino-7-oxononanoate + CO2 + CoA  (cytosol)

2. adenosylmethionine-8-amino-7-oxononanoate transaminase, EC 2.6.1.62
   8-Amino-7-oxononanoate + S-Adenosyl-L-methionine <-> S-Adenosyl-4-methylthio-2-oxobutanoate + 7,8-Diaminononanoate  (cytosol)
   Genes: 556264.3.794.peg

3. dethiobiotin synthase, EC 6.3.3.3
   ATP + CO2 + 7,8-Diaminononanoate -> ADP + Dethiobiotin + 3 H+ + phosphate  (cytosol)
   Genes: 556264.3.795.peg

4. Biotin synthase, EC 2.8.1.6
   S-Adenosyl-L-methionine + Dethiobiotin + Sulfur -> Biotin + 5-Deoxyadenosine + H+ + L-methionine  (cytosol)
   Genes: 556264.3.796.peg

5. 8-amino-7-oxononanoate synthase (pimeloyl-ACP), EC 2.3.1.47
   L-alanine + H+ + Pimeloyl-ACP <-> 8-Amino-7-oxononanoate + acyl carrier protein + CO2  (cytosol)
   Genes: 556264.3.peg.922

6. biotin-[acetyl-CoA-carboxylase] ligase, irreversible, EC 6.2.1.11, 6.3.4.9, 6.3.4.10, 6.3.4.11, 6.3.4.15
   Biotinyl-5-AMP + Diphosphate -> ATP + Biotin + H+  (cytosol)
   Genes: 556264.3.peg.2280

7. biotin-carboxyl-carrier-protein:carbon-dioxide ligase (ADP-forming)
   Holocarboxylase (biotin covalent bound to Lys residue of apoC) + ATP + Bicarbonate -> ADP + Carboxybiotin-carboxyl-carrier protein + H+ + phosphate  (cytosol)
   Genes: 556264.3.peg.2280

8. Malonyl-CoA methyltransferase BioC, EC 2.1.1.197
   S-Adenosyl-L-methionine + Malonyl-CoA -> S-Adenosyl-L-homocysteine + Malonyl-CoA methyl ester  (cytosol)

9. Malonyl-CoA condensation catalyzed by FabH
   H+ + Malonyl-[acyl-carrier protein] + Malonyl-CoA methyl ester -> 3-ketoglutaryl-ACP methyl ester + CO2 + CoA  (cytosol)

10. 3-ketoacyl-ACP-reductase (FabG)
   3-ketoglutaryl-ACP methyl ester + H+ + NADPH -> 3-hydroxyglutaryl-ACP methyl ester + NADP+  (cytosol)

11. 3-hydroxyacyl-ACP-dehydratase (FabZ)
   3-hydroxyglutaryl-ACP methyl ester -> Enoylglutaryl-ACP methyl ester + H2O  (cytosol)

12. Enoyl-ACP-reductase (FabI)
   Enoylglutaryl-ACP methyl ester + H+ + NADPH -> Glutaryl-ACP methyl ester + NADP+  (cytosol)

13. Glutaryl-ACP condensation catalyzed by FabB or FabF
   Glutaryl-ACP methyl ester + H+ + Malonyl-[acyl-carrier protein] -> 3-ketopimeloyl-ACP methyl ester + acyl carrier protein + CO2  (cytosol)

14. 3-ketoacyl-ACP-reductase (FabG)
   3-ketopimeloyl-ACP methyl ester + H+ + NADPH -> 3-hydroxypimeloyl-ACP methyl ester + NADP+  (cytosol)

15. 3-hydroxyacyl-ACP-dehydratase (FabZ)
   3-hydroxypimeloyl-ACP methyl ester -> Enoylpimeloyl-ACP methyl ester + H2O  (cytosol)

16. Enoyl-ACP-reductase (FabI)
   Enoylpimeloyl-ACP methyl ester + H+ + NADPH -> NADP+ + Pimeloyl-ACP methyl ester  (cytosol)

17. Cleavage of ester from pimeloyl-ACP methyl ester (BioH), EC 3.1.1.85
   H2O + Pimeloyl-ACP methyl ester -> H+ + methanol + Pimeloyl-ACP  (cytosol)
   Genes: 556264.3.921_7.peg

Subsystem: Biotin metabolism